miBC2022_Adlercreutzia_murintestinalis_DSM112345-draft (thh32/MiMiC2): UMP biosynthesis III
Organism: an organism or community that the file does not name
9 reactions and 7 genes.

1. L-Glutamine amidohydrolase (rxn00189_c0), EC 6.3.5.5, 2.7.2.9
   H2O + L-Glutamine => L-Glutamate + NH3  (cytosol)
   Genes: (NODE_6_length_107690_cov_14.744919_6382_3176 and NODE_6_length_107690_cov_14.744919_7663_6455) or NODE_23_length_30462_cov_14.900444_24359_22587

2. hydrogen-carbonate:L-glutamine amido-ligase (ADP-forming, carbamate-phosphorylating) (rxn00414_c0), EC 6.3.5.5, 2.7.2.9
   H2O + 2 ATP + L-Glutamine + H2CO3 => 2 H+ + 2 ADP + Phosphate + L-Glutamate + Carbamoylphosphate  (cytosol)
   Genes: NODE_6_length_107690_cov_14.744919_6382_3176 and NODE_6_length_107690_cov_14.744919_7663_6455

3. Carbamoyl-phosphate:L-aspartate carbamoyltransferase (rxn01018_c0), EC 2.1.3.2
   L-Aspartate + Carbamoylphosphate <=> H+ + Phosphate + N-Carbamoyl-L-aspartate  (cytosol)
   Genes: NODE_6_length_107690_cov_14.744919_9918_9025

4. (S)-Dihydroorotate amidohydrolase (rxn01465_c0), EC 3.5.2.3
   H2O + S-Dihydroorotate <=> H+ + N-Carbamoyl-L-aspartate  (cytosol)
   Genes: NODE_6_length_107690_cov_14.744919_9005_7749

5. (S)-dihydroorotate:NAD+ oxidoreductase (rxn01361_c0), EC 1.3.1.14
   NAD + S-Dihydroorotate => H+ + NADH + Orotate  (cytosol)
   Genes: NODE_6_length_107690_cov_14.744919_2356_1457

6. Orotidine-5'-phosphate:diphosphate phospho-alpha-D-ribosyl-transferase (rxn01362_c0), EC 2.4.2.10
   PRPP + Orotate => H+ + PPi + Orotidylic acid  (cytosol)
   Genes: NODE_3_length_125687_cov_15.087445_4958_5635

7. orotidine-5'-phosphate carboxy-lyase (UMP-forming) (rxn00710_c0), EC 4.1.1.23
   H+ + Orotidylic acid => CO2 + UMP  (cytosol)

8. rxn07456 (rxn07456_c0), EC 6.3.5.5, 2.7.2.9
   2 ATP + NH3 + H2CO3 => 2 H+ + 2 ADP + Phosphate + Carbamoylphosphate  (cytosol)
   Genes: NODE_6_length_107690_cov_14.744919_6382_3176 and NODE_6_length_107690_cov_14.744919_7663_6455

9. 5-fluorouridine monophosphate:diphosphate phospho-alpha-D-ribosyl-transferase (rxn11759_c0), EC 2.4.2.10
   PRPP + 5-FU => PPi + 5-Fluorouridine monophosphate  (cytosol)
   Genes: NODE_3_length_125687_cov_15.087445_4958_5635